One subsystem of Methylobacillus_flagellatus_KT_SEED_model (yw595/SEED), a genome-scale metabolic model of Methylobacillus flagellatus KT: 4 reactions and 5 genes.

- H2O + NAD + D-Erythrose4-phosphate <=> NADH + 2 H+ + 4-Phosphoerythronate in the cytosol. D-erythrose 4-phosphate:NAD+ oxidoreductase (EC 1.2.1.72), encoded by peg.2264.
- 1-deoxy-D-xylulose5-phosphate + 3-Amino-2-oxopropyl phosphate => 2 H2O + Phosphate + 2 H+ + Pyridoxine phosphate in the cytosol. pyridoxine 5'-phosphate synthase (EC 2.6.99.2), encoded by (peg.1034) or (peg.879).
- NAD + 4-(Phosphonooxy)-threonine <=> NADH + H+ + 2-Amino-3-oxo-4-phosphonooxybutyrate in the cytosol. NAD-dependent threonine 4-phosphate dehydrogenase (EC 1.1.1.262), encoded by peg.2175.
- 2-Oxoglutarate + 4-(Phosphonooxy)-threonine <=> L-Glutamate + 2-Oxo-3-hydroxy-4-phosphobutanoate in the cytosol. O-Phospho-4-hydroxy-L-threonine:2-oxoglutarate aminotransferase (EC 2.6.1.52), encoded by peg.1711.

Subsystem: Pyridoxin (Vitamin B6) Biosynthesis